Glycine, serine, alanine, and threonine metabolism in Staphylococcus epidermidis NIH051475
Subsystem of AGORA2 Staphylococcus epidermidis NIH051475, a genome-scale metabolic model of Staphylococcus epidermidis NIH051475, version 2.01. It holds 22 reactions and 30 genes.

1. aspartate kinase, irreversible
   L-aspartate + ATP => 4-Phospho-L-aspartate + ADP  (cytosol)
   Genes: 1155130.3.754.peg or 1155130.3.817.peg

2. aspartate-semialdehyde dehydrogenase, EC 1.2.1.11
   L-Aspartate 4-semialdehyde + NADP+ + phosphate <=> 4-Phospho-L-aspartate + H+ + NADPH  (cytosol)
   Genes: 1155130.3.818_2.peg
   MetaNetX MNXR832

3. choline dehydrogenase, EC 1.1.1.-, 1.1.1.1
   Choline + NAD+ => betaine aldehyde + H+ + NADH  (cytosol)
   Genes: HMPREF1385_RS03510 or (WP_001832329.1 or HMPREF1385_RS10655 or HMPREF1385_RS11245)
   Rhea 33054; KEGG R08557; MetaNetX MNXR96697

4. betaine-aldehyde dehydrogenase, EC 1.2.1.8
   betaine aldehyde + H2O + NAD+ => glycine betaine + 2 H+ + NADH  (cytosol)
   Genes: HMPREF1385_RS03505
   Rhea 15308; KEGG R02565; MetaNetX MNXR96237

5. betaine-aldehyde dehydrogenase, EC 1.2.1.8
   betaine aldehyde + H2O + NADP+ => glycine betaine + 2 H+ + NADPH  (cytosol)
   Genes: HMPREF1385_RS03505
   Rhea 30070; KEGG R02566; MetaNetX MNXR96238

6. glycerate dehydrogenase, EC 1.1.1.29
   H+ + 3-hydroxypyruvate + NADH <=> D-glycerate + NAD+  (cytosol)
   Genes: (HMPREF1385_RS04810 or HMPREF1385_RS09985) or (HMPREF1385_RS04810 or HMPREF1385_RS09985) or WP_002477137.1 or (HMPREF1385_RS04810 or HMPREF1385_RS09985)
   MetaNetX MNXR2769

7. Glycerate dehydrogenase (NADP), EC 1.1.1.79, 1.1.1.81
   H+ + 3-hydroxypyruvate + NADPH <=> D-glycerate + NADP+  (cytosol)
   Genes: (HMPREF1385_RS04810 or HMPREF1385_RS09985) or (HMPREF1385_RS09985 or HMPREF1385_RS04810)
   MetaNetX MNXR3016

8. homoserine dehydrogenase (NADH), EC 1.1.1.3
   L-homoserine + NAD+ <=> L-Aspartate 4-semialdehyde + H+ + NADH  (cytosol)
   Genes: 1155130.3.755.peg
   MetaNetX MNXR3044

9. homoserine dehydrogenase (NADPH), EC 1.1.1.3
   L-homoserine + NADP+ <=> L-Aspartate 4-semialdehyde + H+ + NADPH  (cytosol)
   Genes: 1155130.3.755.peg
   MetaNetX MNXR3045

10. homoserine kinase, EC 2.7.1.39
   ATP + L-homoserine => ADP + H+ + O-phosphonato-L-homoserine(2-)  (cytosol)
   Genes: 1155130.3.757_6.peg
   Rhea 13988; KEGG R01771; MetaNetX MNXR100737

11. Threonine Synthase, EC 4.2.3.1
   H2O + O-phosphonato-L-homoserine(2-) => phosphate + L-threonine  (cytosol)
   Genes: 1155130.3.756.peg
   KEGG R01466; MetaNetX MNXR104846

12. Threonine aldolase
   L-threonine => Acetaldehyde + Glycine  (cytosol)
   Genes: 1155130.3.740.peg

13. glycine-cleavage complex, EC 1.4.4.2
   Glycine + H+ + Lipoylprotein => S-Aminomethyldihydrolipoylprotein + CO2  (cytosol)
   Genes: HMPREF1385_RS07120 or HMPREF1385_RS07115
   MetaNetX MNXR55549

14. glycine cleavage complex, EC 2.1.2.10
   S-Aminomethyldihydrolipoylprotein + 5,6,7,8-Tetrahydrofolate => Dihydrolipolprotein + 5,10-Methylenetetrahydrofolate + Ammonium  (cytosol)
   Genes: (HMPREF1385_RS10100 and HMPREF1385_RS07110) or (HMPREF1385_RS09295 or WP_002475231.1)
   MetaNetX MNXR82977

15. glycine-cleavage complex, EC 1.8.1.4
   Dihydrolipolprotein + NAD+ => H+ + Lipoylprotein + NADH  (cytosol)
   Genes: WP_002456011.1 or (unknown gene and HMPREF1385_RS10100) or (HMPREF1385_RS10100 and HMPREF1385_RS07120 and HMPREF1385_RS07115)
   MetaNetX MNXR2572

16. Glycine Hydroxymethyltransferase, Reversible, EC 2.1.2.1
   L-serine + 5,6,7,8-Tetrahydrofolate <=> Glycine + H2O + 5,10-Methylenetetrahydrofolate  (cytosol)
   Genes: 1155130.3.2236.peg
   Rhea 15484; KEGG R00945; MetaNetX MNXR100142

17. L-threonine dehydrogenase, EC 1.1.1.103
   NAD+ + L-threonine => L-2-amino-3-oxobutanoic acid + H+ + NADH  (cytosol)
   Genes: 1155130.3.37.peg
   MetaNetX MNXR69968

18. L-Threonine Deaminase, EC 4.3.1.19
   L-threonine => 2-Oxobutanoate + Ammonium  (cytosol)
   Genes: 1155130.3.2191_3.peg
   KEGG R00996; MetaNetX MNXR104714

19. 3-Phospho-D-glycerateNAD+ 2-oxidoreductase, EC 1.1.1.95
   3-Phospho-D-glycerate + NAD+ <=> 3-phosphonatooxypyruvate(3-) + H+ + NADH  (cytosol)
   Genes: 1155130.3.1131.peg or 1155130.3.2076.peg
   MetaNetX MNXR4184

20. Phosphoserine Transaminase, EC 2.6.1.52
   3-phosphonatooxypyruvate(3-) + L-glutamate => 2-Oxoglutarate + O-Phospho-L-serine  (cytosol)
   Genes: 1155130.3.1130_3.peg
   Rhea 14332; KEGG R04173; MetaNetX MNXR103225

21. Phosphoserine Phosphatase (L-Serine), EC 3.1.3.3
   H2O + O-Phospho-L-serine => phosphate + L-serine  (cytosol)
   Genes: 1155130.3.1132_4.peg
   Rhea 21211; KEGG R00582; MetaNetX MNXR103260

22. L-Serine hydro-lyase (adding homocysteine)
   Hydrogen sulfide + L-serine => L-cysteine + H2O  (cytosol)
   Genes: HMPREF1385_RS01610
   MetaNetX MNXR35532

Genes: 1155130.3.818_2.peg, 1155130.3.754.peg, 1155130.3.817.peg, HMPREF1385_RS03505, HMPREF1385_RS03510, WP_001832329.1, HMPREF1385_RS10655, HMPREF1385_RS11245, HMPREF1385_RS01610, HMPREF1385_RS07120, HMPREF1385_RS07115, HMPREF1385_RS10100, HMPREF1385_RS07110, HMPREF1385_RS09295, WP_002475231.1, WP_002456011.1, 1155130.3.2236.peg, HMPREF1385_RS04810, HMPREF1385_RS09985, WP_002477137.1, 1155130.3.755.peg, 1155130.3.757_6.peg, 1155130.3.1131.peg, 1155130.3.2076.peg, 1155130.3.1130_3.peg, 1155130.3.1132_4.peg, 1155130.3.740.peg, 1155130.3.37.peg, 1155130.3.2191_3.peg, 1155130.3.756.peg